Lactobacillus salivarius strain KLF003 (Tjmoutinho/Lactobacillus): Tryptophan metabolism
Organism: Ligilactobacillus salivarius
3 reactions and 2 genes.
The model file names no subsystems; reactions are grouped by the subsystem or pathway that their identifiers have in BiGG, VMH, KEGG or MetaCyc, so a group may be only a fragment of its pathway.

- H2O + NADP + 5-(2'-Formylethyl)-4,6-dihydroxypicolinate ⇌ NADPH + 2 H+ + 5-(2'-Carboxyethyl)-4,6-dihydroxypicolinate in the cytosol. rxn03366 (EC 1.2.1.-), encoded by 1624__SBML_DOTXSBML_DOT__peg_._907.
- H2O + NAD + 5-(2'-Formylethyl)-4,6-dihydroxypicolinate ⇌ NADH + 2 H+ + 5-(2'-Carboxyethyl)-4,6-dihydroxypicolinate in the cytosol. rxn03365 (EC 1.2.1.-), encoded by 1624__SBML_DOTXSBML_DOT__peg_._907.
- H2O + Indole-3-acetamide → NH3 + Indoleacetate in the cytosol. Indole-3-acetamide amidohydrolase (EC 3.5.1.4), encoded by 1624__SBML_DOTXSBML_DOT__peg_._950.

Genes: 1624__SBML_DOTXSBML_DOT__peg_._907, 1624__SBML_DOTXSBML_DOT__peg_._950